Pathway: Cysteine and methionine metabolism - Wolbachia endosymbiont of Wiebesia pumilae
KEGG pathway wew00270
Organism: Wolbachia endosymbiont of Wiebesia pumilae (Prokaryotes > Bacteria > Alphaproteobacteria > Wolbachia)
Genes are placed on KEGG's reference pathway by orthology. The organism may not use every step.
Only part of this genome's gene assignments is listed here.
Class: Metabolism > Amino acid metabolism

Cysteine and methionine are sulfur-containing amino acids. Cysteine is synthesized from serine through different pathways in different organism groups. In bacteria and plants, cysteine is converted from serine (via acetylserine) by transfer of hydrogen sulfide. In animals, methionine-derived homocysteine is used as sulfur source and its condensation product with serine (cystathionine) is converted to cysteine. Cysteine is metabolized to pyruvate in multiple routes. Methionine is an essential amino acid, which animals cannot synthesize. In bacteria and plants, methionine is synthesized from aspartate. S-Adenosylmethionine (SAM), synthesized from methionine and ATP, is a methyl group donor in many important transfer reactions including DNA methylation for regulation of gene expression. SAM may also be used to regenerate methionine in the methionine salvage pathway.

## Reactions
L-Methionine => S-Adenosyl-L-methionine. Orthophosphate + Diphosphate + S-Adenosyl-L-methionine <=> ATP + L-Methionine + H2O (R00177, EC 2.5.1.6). Catalysed by S-adenosylmethionine synthetase: HUB92_05845.
L-Aspartate => 4-Phospho-L-aspartate. ATP + L-Aspartate <=> ADP + 4-Phospho-L-aspartate (R00480, EC 2.7.2.4). Catalysed by aspartate kinase: HUB92_04850.
4-Phospho-L-aspartate => L-Aspartate 4-semialdehyde. L-Aspartate 4-semialdehyde + Orthophosphate + NADP+ <=> 4-Phospho-L-aspartate + NADPH + H+ (R02291, EC 1.2.1.11). Catalysed by aspartate-semialdehyde dehydrogenase: HUB92_04885.
(S)-2-Aminobutanoate => gamma-L-Glutamyl-L-2-aminobutyrate. ATP + L-Glutamate + (S)-2-Aminobutanoate <=> ADP + Orthophosphate + gamma-L-Glutamyl-L-2-aminobutyrate (R10993, EC 6.3.2.2). Catalysed by glutamate---cysteine ligase: gshA (HUB92_03500).
3-Sulfino-L-alanine => 3-Sulfinylpyruvate. 3-Sulfino-L-alanine + 2-Oxoglutarate <=> 3-Sulfinylpyruvate + L-Glutamate (R02619, EC 2.6.1.1). Catalysed by aspartate aminotransferase: HUB92_04060.
L-Cysteine <=> Mercaptopyruvate. L-Cysteine + 2-Oxoglutarate <=> Mercaptopyruvate + Glutamate (R00896, EC 2.6.1.1). Catalysed by aspartate aminotransferase: HUB92_04060.
L-Cysteate <=> 3-Sulfopyruvate. L-Cysteate + 2-Oxoglutarate <=> 3-Sulfopyruvate + L-Glutamate (R02433, EC 2.6.1.1). Catalysed by aspartate aminotransferase: HUB92_04060.
(2R)-3-Sulfolactate <=> 3-Sulfopyruvate. (2R)-3-Sulfolactate + NAD+ <=> 3-Sulfopyruvate + NADH + H+ (R07136, EC 1.1.1.37). Catalysed by malate dehydrogenase: mdh (HUB92_04540).
